One subsystem of AGORA2 Enterococcus faecalis B1719, a genome-scale metabolic model of Enterococcus faecalis B1719, version 2.01: 7 reactions and 6 genes.

reaction | equation | compartment | EC | gene rule | PMID
4-hydroxy-tetrahydrodipicolinate synthase | L-Aspartate 4-semialdehyde + Pyruvate <-> 4-hydroxy-tetrahydrodipicolinate + Water + proton | cytosol | - | 1157350.3.1161.peg | -
4-hydroxy-tetrahydrodipicolinate reductase | 4-hydroxy-tetrahydrodipicolinate + proton + Nicotinamide adenine dinucleotide - reduced <-> Water + Nicotinamide adenine dinucleotide + 2,3,4,5-Tetrahydrodipicolinate | cytosol | - | 1157350.3.1519.peg | -
L,L-diaminopimelate aminotransferase (irreversible) | L-glutamate + Water + proton + 2,3,4,5-Tetrahydrodipicolinate -> LL-2,6-Diaminoheptanedioate + 2-Oxoglutarate | cytosol | - | 1157350.3.1113.peg | -
diaminopimelate epimerase | LL-2,6-Diaminoheptanedioate <-> meso-2,6-Diaminoheptanedioate | cytosol | 5.1.1.7 | S9I_RS06370 | -
Acetyl-L,L-diaminopimelate aminotransferase | 2-Oxoglutarate + N6-Acetyl-LL-2,6-diaminoheptanedioate <-> N Acetyl L 2 amino 6 oxopimelate + L-glutamate | cytosol | 2.6.1.- | 1157350.3.1114.peg | -
N-acetyl-L,L-diaminopimelate deacetylase irreversible | Water + N6-Acetyl-LL-2,6-diaminoheptanedioate -> LL-2,6-Diaminoheptanedioate + Acetate | cytosol | - | 1157350.3.445_17.peg | -
lysine decarboxylase | proton + L-lysine -> 1,5-Diaminopentane + Carbon dioxide | cytosol | 4.1.1.18 | - | -

Subsystem: Lysine metabolism